A KEGG organism pathway
Organism: Pseudomonas sp. KUIN-1 (Prokaryotes > Bacteria > other Gammaproteobacteria > Pseudomonas) (part 7 of 9)
The steps and any description are KEGG's general ones. This genome's genes are matched to them by orthology.

## Further reactions
Acetaldehyde <=> Acetate. Acetaldehyde + NADP+ + H2O <=> Acetate + NADPH + H+ (R00711, EC 1.2.1.-). Catalysed by aldehyde dehydrogenase: KUIN1_06430.
Methylphosphonate <=> alpha-D-Ribose 1-methylphosphonate 5-triphosphate. ATP + Methylphosphonate <=> alpha-D-Ribose 1-methylphosphonate 5-triphosphate + Adenine (R10185, EC 2.7.8.37). Catalysed by alpha-D-ribose 1-methylphosphonate 5-triphosphate synthase subunit PhnL: KUIN1_22540; alpha-D-ribose 1-methylphosphonate 5-triphosphate synthase subunit PhnI: KUIN1_22510; alpha-D-ribose 1-methylphosphonate 5-triphosphate synthase subunit PhnH: phnH (KUIN1_22500); alpha-D-ribose 1-methylphosphonate 5-triphosphate synthase subunit PhnG: KUIN1_22490.
alpha-D-Ribose 1-methylphosphonate 5-triphosphate <=> alpha-D-Ribose 1-methylphosphonate 5-phosphate. alpha-D-Ribose 1-methylphosphonate 5-triphosphate + H2O <=> alpha-D-Ribose 1-methylphosphonate 5-phosphate + Diphosphate (R10186, EC 3.6.1.63). Catalysed by alpha-D-ribose 1-methylphosphonate 5-triphosphate diphosphatase: KUIN1_22550.
alpha-D-Ribose 1-methylphosphonate 5-phosphate <=> alpha-D-Ribose 1,2-cyclic phosphate 5-phosphate. alpha-D-Ribose 1-methylphosphonate 5-phosphate + S-Adenosyl-L-methionine + Reduced acceptor <=> alpha-D-Ribose 1,2-cyclic phosphate 5-phosphate + Methane + L-Methionine + 5'-Deoxyadenosine + Acceptor (R10204, EC 4.7.1.1). Catalysed by alpha-D-ribose 1-methylphosphonate 5-phosphate C-P lyase: KUIN1_22520.
alpha-D-Ribose 1,2-cyclic phosphate 5-phosphate <=> D-Ribose 1,5-bisphosphate. alpha-D-Ribose 1,2-cyclic phosphate 5-phosphate + H2O <=> D-Ribose 1,5-bisphosphate (R10205, EC 3.1.4.55). Catalysed by phosphoribosyl 1,2-cyclic phosphate phosphodiesterase: phnP (KUIN1_22570).
D-Ribose 1,5-bisphosphate <=> 5-Phospho-alpha-D-ribose 1-diphosphate. D-Ribose 1,5-bisphosphate + ATP <=> 5-Phospho-alpha-D-ribose 1-diphosphate + ADP (R06836, EC 2.7.4.23). Catalysed by ribose 1,5-bisphosphokinase: phnN (KUIN1_22560).
Pyruvate <=> Acetyl-CoA. Pyruvate + CoA + NAD+ <=> Acetyl-CoA + CO2 + NADH + H+ (R00209, EC 1.2.1.104). Catalysed by pyruvate dehydrogenase E1 component: KUIN1_05290, KUIN1_16070; dihydrolipoyl dehydrogenase: KUIN1_19950; pyruvate dehydrogenase E2 component (dihydrolipoyllysine-residue acetyltransferase): KUIN1_05280.
Pyruvate <=> L-Cysteine. L-Cysteine + H2O <=> Hydrogen sulfide + Pyruvate + Ammonia (R00782, EC 4.4.1.13). Catalysed by cysteine-S-conjugate beta-lyase: KUIN1_06190.
L-Cystine <=> Thiocysteine. L-Cystine + H2O <=> Pyruvate + Ammonia + Thiocysteine (R02408, EC 4.4.1.13). Catalysed by cysteine-S-conjugate beta-lyase: KUIN1_06190.
L-Cysteate <=> 3-Sulfopyruvate. L-Cysteate + 2-Oxoglutarate <=> 3-Sulfopyruvate + L-Glutamate (R02433, EC 2.6.1.1). Catalysed by aspartate aminotransferase: aspB.
D-Alanine <=> D-Alanyl-D-alanine. ATP + 2 D-Alanine <=> ADP + Orthophosphate + D-Alanyl-D-alanine (R01150, EC 6.3.2.4). Catalysed by D-alanine-D-alanine ligase: ddl_1 (KUIN1_38910), ddl_2 (KUIN1_40810).
Pyruvate <=> Mercaptopyruvate. Mercaptopyruvate + Thioredoxin <=> Hydrogen sulfide + Pyruvate + Thioredoxin disulfide (R03105, EC 2.8.1.2). Catalysed by thiosulfate/3-mercaptopyruvate sulfurtransferase: KUIN1_47590.
D-Cysteine <=> Pyruvate. D-Cysteine + H2O <=> Hydrogen sulfide + Ammonia + Pyruvate (R01874, EC 4.4.1.15). Catalysed by D-cysteine desulfhydrase: KUIN1_03670.
Pyruvate <=> Acetate. Pyruvate + Ubiquinone + H2O <=> Acetate + Ubiquinol + CO2 (R03145, EC 1.2.5.1). Catalysed by pyruvate dehydrogenase (quinone): KUIN1_23090.
3-Sulfinylpyruvate <=> 3-Sulfino-L-alanine. 3-Sulfino-L-alanine + 2-Oxoglutarate <=> 3-Sulfinylpyruvate + L-Glutamate (R02619, EC 2.6.1.1). Catalysed by aspartate aminotransferase: aspB.
L-Cysteine + [Enzyme]-cysteine <=> [Enzyme]-S-sulfanylcysteine. [Enzyme]-cysteine + L-Cysteine <=> [Enzyme]-S-sulfanylcysteine + L-Alanine (R07460, EC 2.8.1.7). Catalysed by cysteine desulfurase: KUIN1_01270, iscS (KUIN1_12940), KUIN1_31750.
Mercaptopyruvate <=> L-Cysteine. L-Cysteine + 2-Oxoglutarate <=> Mercaptopyruvate + Glutamate (R00896, EC 2.6.1.1). Catalysed by aspartate aminotransferase: aspB.
Phosphoenolpyruvate <=> Pyruvate. Nucleoside triphosphate + Pyruvate <=> NDP + Phosphoenolpyruvate (R02320, EC 2.7.1.40). Catalysed by pyruvate kinase: KUIN1_40050.
Oxaloacetate <=> L-Aspartate. L-Aspartate + H2O + Oxygen <=> Oxaloacetate + Ammonia + Hydrogen peroxide (R00357, EC 1.4.3.16). Catalysed by L-aspartate oxidase: KUIN1_39350.
2-Oxoglutarate <=> Succinyl-CoA. 2-Oxoglutarate + CoA + NAD+ <=> Succinyl-CoA + CO2 + NADH + H+ (R08549, EC 1.2.1.105). Catalysed by 2-oxoglutarate dehydrogenase E1 component: sucA; dihydrolipoyl dehydrogenase: KUIN1_19950; 2-oxoglutarate dehydrogenase E2 component (dihydrolipoamide succinyltransferase): KUIN1_19940.
D-Glutamate <=> D-Glutamine. D-Glutamine + H2O <=> D-Glutamate + Ammonia (R01579, EC 3.5.1.2). Catalysed by glutaminase: glsA.
(3S)-Citramalyl-CoA <=> Itaconyl-CoA. (3S)-Citramalyl-CoA <=> Itaconyl-CoA + H2O (R02491, EC 4.2.1.56). Catalysed by itaconyl-CoA hydratase / mesaconyl-C4 CoA hydratase: KUIN1_21650.
(3S)-Citramalyl-CoA <=> (S)-2-Methylmalate. Succinyl-CoA + (S)-2-Methylmalate <=> Succinate + (3S)-Citramalyl-CoA (R03154, EC 2.8.3.22). Catalysed by itaconate CoA-transferase: KUIN1_21680.
Long-chain acyl-[acyl-carrier protein] <=> 5'-Methylthioadenosine. Acyl-[acyl-carrier protein] + S-Adenosyl-L-methionine <=> Acyl-carrier protein + 5'-Methylthioadenosine + N-Acyl-L-homoserine lactone (R08940, EC 2.3.1.184). Catalysed by acyl homoserine lactone synthase: KUIN1_16020.
5'-Methylthioadenosine <=> 5'-S-Methyl-5'-thioinosine. 5'-Methylthioadenosine + H2O <=> 5'-S-Methyl-5'-thioinosine + Ammonia (R09660, EC 3.5.4.31). Catalysed by 5-methylthioadenosine/S-adenosylhomocysteine deaminase: KUIN1_36130.
5'-S-Methyl-5'-thioinosine <=> S-Methyl-5-thio-D-ribose 1-phosphate. 5'-S-Methyl-5'-thioinosine + Orthophosphate <=> Hypoxanthine + S-Methyl-5-thio-D-ribose 1-phosphate (R09668, EC 2.4.2.44). Catalysed by 5'-methylthioinosine phosphorylase: KUIN1_32400.
2-Methylpropanoyl-CoA <=> 2-Methylprop-2-enoyl-CoA. 2-Methylpropanoyl-CoA + Acceptor <=> 2-Methylprop-2-enoyl-CoA + Reduced acceptor (R02661, EC 1.3.8.7). Catalysed by acyl-CoA dehydrogenase: KUIN1_21690, KUIN1_24710.
2-Methylprop-2-enoyl-CoA <=> (S)-3-Hydroxyisobutyryl-CoA. 2-Methylprop-2-enoyl-CoA + H2O <=> (S)-3-Hydroxyisobutyryl-CoA (R04224, EC 4.2.1.17). Catalysed by enoyl-CoA hydratase: KUIN1_29490; 3-hydroxyacyl-CoA dehydrogenase / enoyl-CoA hydratase / 3-hydroxybutyryl-CoA epimerase / enoyl-CoA isomerase: fadB.
(S)-3-Hydroxyisobutyrate <=> (S)-Methylmalonate semialdehyde. (S)-3-Hydroxyisobutyrate + NAD+ <=> (S)-Methylmalonate semialdehyde + NADH + H+ (R05066, EC 1.1.1.31). Catalysed by 3-hydroxyisobutyrate dehydrogenase: KUIN1_07040, KUIN1_34900.
(S)-Methylmalonate semialdehyde <=> Propanoyl-CoA. (S)-Methylmalonate semialdehyde + CoA + NAD+ <=> Propanoyl-CoA + CO2 + NADH + H+ (R00935, EC 1.2.1.27). Catalysed by malonate-semialdehyde dehydrogenase (acetylating) / methylmalonate-semialdehyde dehydrogenase: KUIN1_06930, KUIN1_07030, KUIN1_32310.
(S)-Methylmalonate semialdehyde <=> Methylmalonate. (S)-Methylmalonate semialdehyde + NAD+ + H2O <=> Methylmalonate + NADH + H+ (R03869, EC 1.2.1.3). Catalysed by aldehyde dehydrogenase (NAD+): KUIN1_33640, KUIN1_34890.
(S)-Methylmalonate semialdehyde <=> L-3-Aminoisobutanoate. L-Alanine + (S)-Methylmalonate semialdehyde <=> Pyruvate + L-3-Aminoisobutanoate (R04187, EC 2.6.1.18). Catalysed by beta-alanine--pyruvate transaminase: KUIN1_06920.
(S)-Methylmalonate semialdehyde <=> L-3-Aminoisobutanoate. L-3-Aminoisobutanoate + 2-Oxoglutarate <=> (S)-Methylmalonate semialdehyde + L-Glutamate (R04188, EC 2.6.1.22). Catalysed by 4-aminobutyrate aminotransferase / (S)-3-amino-2-methylpropionate transaminase / 5-aminovalerate transaminase: KUIN1_01410.
(9Z,12Z,15Z)-Octadecatrienoic acid <=> Phosphatidylcholine. Phosphatidylcholine + H2O <=> 2-Acyl-sn-glycero-3-phosphocholine + (9Z,12Z,15Z)-Octadecatrienoic acid (R07860, EC 3.1.1.32). Catalysed by cGAMP-activated phospholipase: KUIN1_01940, KUIN1_45170.
D-Phenylalanine <=> Phenylpyruvate. D-Phenylalanine + H2O + Quinone <=> Phenylpyruvate + Ammonia + Hydroquinone (R01374, EC 1.4.5.1). Catalysed by D-amino-acid dehydrogenase: dadA (KUIN1_02360).
Phenylpyruvate <=> 2-Hydroxyphenylacetate. Phenylpyruvate + Oxygen <=> 2-Hydroxyphenylacetate + CO2 (R01372, EC 1.13.11.27). Catalysed by 4-hydroxyphenylpyruvate dioxygenase: KUIN1_32900.
2-Phenylacetamide <=> Phenylacetic acid. 2-Phenylacetamide + H2O <=> Phenylacetic acid + Ammonia (R02540, EC 3.5.1.4). Catalysed by amidase: KUIN1_22030, KUIN1_22580, KUIN1_42680.
L-Phenylalanine <=> N-Acetyl-L-phenylalanine. Acetyl-CoA + L-Phenylalanine <=> CoA + N-Acetyl-L-phenylalanine (R00693, EC 2.3.1.53). Catalysed by L-phenylalanine/L-methionine N-acetyltransferase: KUIN1_09000, KUIN1_23430.
L-Phenylalanine <=> 2-Phenylacetamide. L-Phenylalanine + Oxygen <=> 2-Phenylacetamide + CO2 (R00698, EC 1.11.1.21). Catalysed by catalase-peroxidase: katG (KUIN1_42070).
L-Phenylalanine <=> L-Tyrosine. Tetrahydrobiopterin + L-Phenylalanine + Oxygen <=> Dihydrobiopterin + L-Tyrosine + H2O (R01795, EC 1.14.16.1). Catalysed by phenylalanine-4-hydroxylase: phhA (KUIN1_35400).
Mandelonitrile <=> Prunasin. Prunasin + H2O <=> Mandelonitrile + D-Glucose (R02558, EC 3.2.1.21). Catalysed by beta-glucosidase: KUIN1_17660, KUIN1_29540, KUIN1_31020, KUIN1_39680.
Prunasin <=> Amygdalin. Prunasin + D-Glucose <=> Amygdalin + H2O (R02985, EC 3.2.1.21). Catalysed by beta-glucosidase: KUIN1_17660, KUIN1_29540, KUIN1_31020, KUIN1_39680.
Quercetin <=> Isoquercitrin. Isoquercitrin + H2O <=> Quercetin + beta-D-Glucose (R13065, EC 3.2.1.21). Catalysed by beta-glucosidase: KUIN1_17660, KUIN1_29540, KUIN1_31020, KUIN1_39680.
Feruloyl-CoA <=> 4-Hydroxy-3-methoxyphenyl-beta-hydroxypropanoyl-CoA. Feruloyl-CoA + H2O <=> 4-Hydroxy-3-methoxyphenyl-beta-hydroxypropanoyl-CoA (R05772, EC 4.1.2.61). Catalysed by feruloyl-CoA hydratase/lyase: KUIN1_27200.
4-Hydroxy-3-methoxyphenyl-beta-hydroxypropanoyl-CoA <=> 4-Hydroxy-3-methoxy-benzaldehyde. 4-Hydroxy-3-methoxyphenyl-beta-hydroxypropanoyl-CoA <=> 4-Hydroxy-3-methoxy-benzaldehyde + Acetyl-CoA (R05773, EC 4.1.2.61). Catalysed by feruloyl-CoA hydratase/lyase: KUIN1_27200.
4-Hydroxy-3-methoxy-benzaldehyde <=> Vanillate. 4-Hydroxy-3-methoxy-benzaldehyde + NAD+ + H2O <=> Vanillate + NADH + H+ (R05699, EC 1.2.1.67). Catalysed by vanillin dehydrogenase: KUIN1_27190.
Ferulate <=> Feruloyl-CoA. Ferulate + CoA + ATP <=> Feruloyl-CoA + Products of ATP breakdown (R05744, EC 6.2.1.34). Catalysed by trans-feruloyl-CoA synthase: KUIN1_27180.
4-Coumaryl alcohol <=> p-Hydroxyphenyl lignin (R04007, EC 1.11.1.21). Catalysed by catalase-peroxidase: katG.
Coniferyl alcohol <=> Guaiacyl lignin (R02596, EC 1.11.1.21). Catalysed by catalase-peroxidase: katG.
Sinapyl alcohol <=> Syringyl lignin (R03919, EC 1.11.1.21). Catalysed by catalase-peroxidase: katG.
Itaconate <=> Itaconyl-CoA. ATP + Itaconate + CoA <=> ADP + Orthophosphate + Itaconyl-CoA (R02404, EC 6.2.1.5). Catalysed by succinyl-CoA synthetase alpha subunit: KUIN1_19970; succinyl-CoA synthetase beta subunit: sucC.
Itaconate <=> Itaconyl-CoA. Succinyl-CoA + Itaconate <=> Succinate + Itaconyl-CoA (R02407, EC 2.8.3.-). Catalysed by itaconate CoA-transferase: KUIN1_21680.
2-Deoxy-5-keto-D-gluconic acid 6-phosphate <=> 2-Deoxy-5-keto-D-gluconic acid. 2-Deoxy-5-keto-D-gluconic acid + ATP <=> 2-Deoxy-5-keto-D-gluconic acid 6-phosphate + ADP (R05661, EC 2.7.1.92). Catalysed by 5-dehydro-2-deoxygluconokinase: KUIN1_32340.
GTP <=> GMP. GTP + H2O <=> GMP + Diphosphate (R00426, EC 3.6.1.9). Catalysed by nucleoside triphosphate diphosphatase: mazG.
GTP <=> Guanosine 3'-diphosphate 5'-triphosphate. ATP + GTP <=> AMP + Guanosine 3'-diphosphate 5'-triphosphate (R00429, EC 2.7.6.5). Catalysed by GTP pyrophosphokinase: KUIN1_36590; GTP diphosphokinase / guanosine-3',5'-bis(diphosphate) 3'-diphosphatase: KUIN1_02090.
Guanosine 3'-diphosphate 5'-triphosphate <=> Guanosine 3',5'-bis(diphosphate). Guanosine 3'-diphosphate 5'-triphosphate + H2O <=> Guanosine 3',5'-bis(diphosphate) + Orthophosphate (R03409, EC 3.6.1.11, 3.6.1.40). Catalysed by exopolyphosphatase / guanosine-5'-triphosphate,3'-diphosphate pyrophosphatase: KUIN1_02970.
Guanosine 3',5'-bis(diphosphate) <=> GDP. Guanosine 3',5'-bis(diphosphate) + H2O <=> GDP + Diphosphate (R00336, EC 3.1.7.2). Catalysed by GTP diphosphokinase / guanosine-3',5'-bis(diphosphate) 3'-diphosphatase: KUIN1_02090.
GDP <=> GTP. GTP + Pyruvate <=> GDP + Phosphoenolpyruvate (R00430, EC 2.7.1.40). Catalysed by pyruvate kinase: KUIN1_40050.
GTP <=> 3',5'-Cyclic GMP. GTP <=> 3',5'-Cyclic GMP + Diphosphate (R00434, EC 4.6.1.1). Catalysed by adenylate cyclase, class 1: cyaA (KUIN1_01660).
Guanine <=> GMP. GMP + Diphosphate <=> Guanine + 5-Phospho-alpha-D-ribose 1-diphosphate (R01229, EC 2.4.2.22, 2.4.2.8). Catalysed by hypoxanthine phosphoribosyltransferase: KUIN1_10100; xanthine phosphoribosyltransferase: xpt (KUIN1_00790).
Xanthine <=> Xanthosine 5'-phosphate. Xanthosine 5'-phosphate + Diphosphate <=> Xanthine + 5-Phospho-alpha-D-ribose 1-diphosphate (R02142, EC 2.4.2.22, 2.4.2.8). Catalysed by hypoxanthine phosphoribosyltransferase: KUIN1_10100; xanthine phosphoribosyltransferase: xpt.
Xanthosine 5'-phosphate <=> Xanthosine. Xanthosine 5'-phosphate + H2O <=> Xanthosine + Orthophosphate (R02719, EC 3.1.3.5). Catalysed by 5'-nucleotidase: KUIN1_20630; 5'/3'-nucleotidase: surE.
Xanthosine <=> Xanthine. Xanthosine + Orthophosphate <=> Xanthine + alpha-D-Ribose 1-phosphate (R02297, EC 2.4.2.1). Catalysed by purine/pyrimidine-nucleoside phosphorylase: KUIN1_18190.
dGTP <=> dGMP. dGTP + H2O <=> dGMP + Diphosphate (R01855, EC 3.6.1.-). Catalysed by XTP/dITP diphosphohydrolase: KUIN1_04830.
dGTP <=> Deoxyguanosine. dGTP + H2O <=> Deoxyguanosine + Triphosphate (R01856, EC 3.1.5.1). Catalysed by dGTPase: KUIN1_21060.
Deoxyguanosine <=> dGMP. dGMP + H2O <=> Deoxyguanosine + Orthophosphate (R01968, EC 3.1.3.5). Catalysed by 5'-nucleotidase: KUIN1_20630; 5'/3'-nucleotidase: surE.
Dihydrofolate <=> Folate. Dihydrofolate + NAD+ <=> Folate + NADH + H+ (R02235, EC 1.5.1.3). Catalysed by dihydrofolate reductase: KUIN1_47440.
Folate <=> Tetrahydrofolate. Tetrahydrofolate + 2 NAD+ <=> Folate + 2 NADH + 2 H+ (R00937, EC 1.5.1.3). Catalysed by dihydrofolate reductase: KUIN1_47440.
Tetrahydrofolate <=> 10-Formyltetrahydrofolate. 10-Formyltetrahydrofolate + H2O <=> Formate + Tetrahydrofolate (R00944, EC 3.5.1.10). Catalysed by formyltetrahydrofolate deformylase: purU_1 (KUIN1_22220), purU_2 (KUIN1_39940), purU_3 (KUIN1_47220).
Folinic acid <=> 5,10-Methenyltetrahydrofolate. ATP + Folinic acid + H+ <=> ADP + Orthophosphate + 5,10-Methenyltetrahydrofolate (R02301, EC 6.3.3.2). Catalysed by 5-formyltetrahydrofolate cyclo-ligase: KUIN1_03190.
Tetrahydrofolate <=> 10-Formyltetrahydrofolate. L-Methionyl-tRNA + 10-Formyltetrahydrofolate <=> Tetrahydrofolate + N-Formylmethionyl-tRNA (R03940, EC 2.1.2.9). Catalysed by methionyl-tRNA formyltransferase: fmt (KUIN1_00180).
Tetrahydrofolate <=> 5,10-Methenyltetrahydrofolate. 5'-Phosphoribosylglycinamide + 5,10-Methenyltetrahydrofolate + H2O <=> 5'-Phosphoribosyl-N-formylglycinamide + Tetrahydrofolate (R04326, EC 2.1.2.2). Catalysed by phosphoribosylglycinamide formyltransferase 1: purN.
Folate <=> Tetrahydrofolate. Tetrahydrofolate + 2 NADP+ <=> Folate + 2 NADPH + 2 H+ (R00940, EC 1.5.1.3). Catalysed by dihydrofolate reductase: KUIN1_47440.
Dihydrofolate <=> Folate. Dihydrofolate + NADP+ <=> Folate + NADPH + H+ (R02236, EC 1.5.1.3). Catalysed by dihydrofolate reductase: KUIN1_47440.
Thiosulfate <=> Sulfite. Thiosulfate + Cyanide ion <=> Sulfite + Thiocyanate (R01931, EC 2.8.1.1). Catalysed by thiosulfate/3-mercaptopyruvate sulfurtransferase: KUIN1_47590; thiosulfate sulfurtransferase: glpE (KUIN1_46290).
P1,P4-Bis(5'-adenosyl)tetraphosphate <=> ADP. P1,P4-Bis(5'-adenosyl)tetraphosphate + H2O <=> 2 ADP (R00125, EC 3.6.1.41). Catalysed by bis(5'-nucleosyl)-tetraphosphatase (symmetrical): apaH (KUIN1_46280).
AMP <=> Adenine. AMP + H2O <=> Adenine + D-Ribose 5-phosphate (R00182, EC 3.2.2.4). Catalysed by AMP nucleosidase: amn (KUIN1_43350); pyrimidine/purine-5'-nucleotide nucleosidase: KUIN1_34660.
Adenosine <=> Adenine. Adenosine + Orthophosphate <=> Adenine + alpha-D-Ribose 1-phosphate (R01561, EC 2.4.2.1). Catalysed by purine-nucleoside/S-methyl-5'-thioadenosine phosphorylase / adenosine deaminase: KUIN1_07410; purine/pyrimidine-nucleoside phosphorylase: KUIN1_18190.
AMP <=> Adenine. AMP + Diphosphate <=> Adenine + 5-Phospho-alpha-D-ribose 1-diphosphate (R00190, EC 2.4.2.7). Catalysed by adenine phosphoribosyltransferase: apt (KUIN1_33930).
ATP <=> AMP. ATP + H2O <=> AMP + Diphosphate (R00087, EC 3.6.1.9). Catalysed by nucleoside triphosphate diphosphatase: mazG.
ATP <=> 3',5'-Cyclic AMP. ATP <=> 3',5'-Cyclic AMP + Diphosphate (R00089, EC 4.6.1.1). Catalysed by adenylate cyclase, class 1: cyaA.
3',5'-Cyclic AMP <=> AMP. 3',5'-Cyclic AMP + H2O <=> AMP (R00191, EC 3.1.4.53). Catalysed by 3',5'-cyclic-AMP phosphodiesterase: cpdA_1 (KUIN1_05600), cpdA_2 (KUIN1_25440), cpdA_3 (KUIN1_46940).
dATP <=> dADP. dATP + Pyruvate <=> dADP + Phosphoenolpyruvate (R01138, EC 2.7.1.40). Catalysed by pyruvate kinase: KUIN1_40050.
dADP <=> dAMP. ATP + dAMP <=> ADP + dADP (R01547, EC 2.7.4.3). Catalysed by adenylate kinase: adk.
dAMP <=> Deoxyadenosine. dAMP + H2O <=> Deoxyadenosine + Orthophosphate (R02088, EC 3.1.3.5). Catalysed by 5'-nucleotidase: KUIN1_20630; 5'/3'-nucleotidase: surE.
Dimethyl sulfone <=> Methanesulfonic acid. Dimethyl sulfone + 2 Reduced FMN + 2 Oxygen <=> Methanesulfonic acid + Formaldehyde + 2 FMN + 2 H2O (R10203, EC 1.14.14.35). Catalysed by dimethylsulfone monooxygenase: KUIN1_22780.
Methanesulfonic acid <=> Sulfite. Methanesulfonic acid + Reduced FMN + Oxygen <=> FMN + Sulfite + H2O + Formaldehyde (R10206, EC 1.14.14.34, 1.14.14.5). Catalysed by FMN reductase: KUIN1_31880; alkanesulfonate monooxygenase: ssuD (KUIN1_32030), KUIN1_35640.
L-Methionine <=> L-Methionine S-oxide. L-Methionine + Thioredoxin disulfide + H2O <=> L-Methionine S-oxide + Thioredoxin (R02025, EC 1.8.4.14). Catalysed by L-methionine (R)-S-oxide reductase: KUIN1_35740.
Cob(I)yrinate a,c diamide <=> Adenosyl cobyrinate a,c diamide. Cob(I)yrinate a,c diamide + ATP <=> Adenosyl cobyrinate a,c diamide + Triphosphate (R05220, EC 2.5.1.17). Catalysed by cob(I)alamin adenosyltransferase: KUIN1_40710; cob(I)alamin adenosyltransferase: KUIN1_36450.
1-(5'-Phosphoribosyl)-5-amino-4-imidazolecarboxamide <=> 5-Amino-4-imidazolecarboxyamide. 1-(5'-Phosphoribosyl)-5-amino-4-imidazolecarboxamide + Diphosphate <=> 5-Amino-4-imidazolecarboxyamide + 5-Phospho-alpha-D-ribose 1-diphosphate (R04378, EC 2.4.2.7). Catalysed by adenine phosphoribosyltransferase: apt.
Hypoxanthine <=> Adenine. Adenine + H2O <=> Hypoxanthine + Ammonia (R01244, EC 3.5.4.2). Catalysed by adenine deaminase: KUIN1_06750.
IMP <=> Hypoxanthine. IMP + Diphosphate <=> Hypoxanthine + 5-Phospho-alpha-D-ribose 1-diphosphate (R01132, EC 2.4.2.8). Catalysed by hypoxanthine phosphoribosyltransferase: KUIN1_10100.
Dimethylallyl diphosphate <=> tRNA containing 6-isopentenyladenosine. Dimethylallyl diphosphate + tRNA adenine <=> Diphosphate + tRNA containing 6-isopentenyladenosine (R01122, EC 2.5.1.75). Catalysed by tRNA dimethylallyltransferase: miaA (KUIN1_05820).
3-Methyl-2-oxobutanoic acid <=> L-Valine. L-Valine + Pyruvate <=> 3-Methyl-2-oxobutanoic acid + L-Alanine (R01215, EC 2.6.1.66). Catalysed by alanine-synthesizing transaminase: KUIN1_35790.
alpha-D-Glucose <=> D-Fructose (R00878, EC 5.3.1.5). Catalysed by xylose isomerase: xylA (KUIN1_28000).
D-Fructose <=> D-Fructose 6-phosphate. ATP + D-Fructose <=> ADP + D-Fructose 6-phosphate (R00760, EC 2.7.1.4). Catalysed by fructokinase: KUIN1_24290.
D-Fructose 1-phosphate <=> Glycerone phosphate. D-Fructose 1-phosphate <=> Glycerone phosphate + D-Glyceraldehyde (R02568, EC 4.1.2.13). Catalysed by fructose-bisphosphate aldolase, class II: KUIN1_47930.
D-Fructose 1-phosphate <=> D-Fructose 1,6-bisphosphate. ATP + D-Fructose 1-phosphate <=> ADP + D-Fructose 1,6-bisphosphate (R13203, EC 2.7.1.56). Catalysed by 1-phosphofructokinase: KUIN1_08370.
D-Fructose <=> D-Fructose 1-phosphate. Protein N(pi)-phospho-L-histidine + D-Fructose <=> Protein histidine + D-Fructose 1-phosphate (R03232, EC 2.7.1.202). Catalysed by fructose PTS system EIIBC or EIIC component: KUIN1_08380.
alpha-D-Glucose <=> beta-D-Glucose (R01602, EC 5.1.3.3). Catalysed by aldose 1-epimerase: KUIN1_09180, KUIN1_23620.
beta-D-Glucose <=> beta-D-Glucose 6-phosphate. ATP + beta-D-Glucose <=> ADP + beta-D-Glucose 6-phosphate (R01600, EC 2.7.1.2). Catalysed by glucokinase: glk.
CTP <=> CMP. CTP + H2O <=> CMP + Diphosphate (R00515, EC 3.6.1.9, 3.6.1.-). Catalysed by nucleoside triphosphate diphosphatase: mazG; nucleoside triphosphate pyrophosphatase: KUIN1_41410.
CMP <=> Cytosine. CMP + H2O <=> Cytosine + D-Ribose 5-phosphate (R00510, EC 3.2.2.10). Catalysed by pyrimidine/purine-5'-nucleotide nucleosidase: KUIN1_34660.
CMP <=> Cytidine. CMP + H2O <=> Cytidine + Orthophosphate (R00511, EC 3.1.3.5). Catalysed by 5'-nucleotidase: KUIN1_20630; 5'/3'-nucleotidase: surE.
Uracil <=> Cytosine. Cytosine + H2O <=> Uracil + Ammonia (R00974, EC 3.5.4.1). Catalysed by cytosine/creatinine deaminase: KUIN1_37370.
Cytidine <=> Cytosine. Cytidine + Orthophosphate <=> Cytosine + alpha-D-Ribose 1-phosphate (R02296, EC 2.4.2.2). Catalysed by purine/pyrimidine-nucleoside phosphorylase: KUIN1_18190.
CDP <=> CMP. ATP + CMP <=> ADP + CDP (R00512, EC 2.7.4.25). Catalysed by CMP/dCMP kinase: cmk (KUIN1_36070).
dCTP <=> dUTP. dCTP + H2O <=> dUTP + Ammonia (R02325, EC 3.5.4.13). Catalysed by dCTP deaminase: dcd (KUIN1_38480).
dUDP <=> dUMP. ATP + dUMP <=> ADP + dUDP (R02098, EC 2.7.4.9). Catalysed by dTMP kinase: tmk.
D-Serine <=> Pyruvate. D-Serine <=> Pyruvate + Ammonia (R00221, EC 4.3.1.18). Catalysed by D-serine dehydratase: KUIN1_25090.
L-Serine <=> Dehydroalanine. L-Serine <=> Dehydroalanine + H2O (R00590, EC 4.3.1.17). Catalysed by L-serine dehydratase: KUIN1_34870.
L-Serine <=> 5,10-Methylenetetrahydromethanopterin. L-Serine + 5,6,7,8-Tetrahydromethanopterin <=> 5,10-Methylenetetrahydromethanopterin + Glycine + H2O (R09099, EC 2.1.2.1). Catalysed by glycine hydroxymethyltransferase: glyA1, glyA2.
N-Acetyl-D-glucosamine <=> N-Acetyl-alpha-D-glucosamine 1-phosphate. N-Acetyl-D-glucosamine + ATP <=> N-Acetyl-alpha-D-glucosamine 1-phosphate + ADP (R08968, EC 2.7.1.162, 2.7.1.-). Catalysed by N-acetylmuramate 1-kinase: KUIN1_46220.
Chitobiose <=> N-Acetyl-D-glucosamine. Chitobiose + H2O <=> 2 N-Acetyl-D-glucosamine (R00022, EC 3.2.1.52). Catalysed by beta-N-acetylhexosaminidase: nagZ (KUIN1_32410).
Uroporphyrinogen I <=> Coproporphyrinogen I. Uroporphyrinogen I <=> Coproporphyrinogen I + 4 CO2 (R04972, EC 4.1.1.37). Catalysed by uroporphyrinogen decarboxylase: hemE.
Protoporphyrin <=> Magnesium protoporphyrin. ATP + Protoporphyrin + Magnesium cation + H2O <=> ADP + Orthophosphate + Magnesium protoporphyrin + 2 H+ (R03877, EC 6.6.1.1). Catalysed by magnesium chelatase subunit I: KUIN1_29330.
Heme <=> Heme O. Heme + H2O + trans,trans-Farnesyl diphosphate <=> Heme O + Diphosphate (R07411, EC 2.5.1.141). Catalysed by heme o synthase: cyoE (KUIN1_11920).
Hydroxyproline <=> L-1-Pyrroline-3-hydroxy-5-carboxylate. Hydroxyproline + NAD+ <=> L-1-Pyrroline-3-hydroxy-5-carboxylate + NADH + H+ (R03291, EC 1.5.1.2). Catalysed by pyrroline-5-carboxylate reductase: proC.
Hydroxyproline <=> L-1-Pyrroline-3-hydroxy-5-carboxylate. Hydroxyproline + NADP+ <=> L-1-Pyrroline-3-hydroxy-5-carboxylate + NADPH + H+ (R03293, EC 1.5.1.2). Catalysed by pyrroline-5-carboxylate reductase: proC.
alpha-D-Ribose 1-phosphate <=> D-Ribose 5-phosphate (R01057, EC 5.4.2.2). Catalysed by phosphoglucomutase: KUIN1_28250; phosphomannomutase / phosphoglucomutase: KUIN1_02190.
UMP <=> UTP. UTP + H2O <=> UMP + Diphosphate (R00662, EC 3.6.1.9, 3.6.1.-). Catalysed by nucleoside triphosphate diphosphatase: mazG; nucleoside triphosphate pyrophosphatase: KUIN1_41410; UTP pyrophosphatase: KUIN1_05210.
UMP <=> Uridine. UMP + H2O <=> Uridine + Orthophosphate (R00963, EC 3.1.3.5). Catalysed by 5'-nucleotidase: KUIN1_20630; 5'/3'-nucleotidase: surE.
UMP <=> Uracil. UMP + Diphosphate <=> Uracil + 5-Phospho-alpha-D-ribose 1-diphosphate (R00966, EC 2.4.2.9). Catalysed by uracil phosphoribosyltransferase: upp (KUIN1_10090); pyrimidine operon attenuation protein / uracil phosphoribosyltransferase: pyrR (KUIN1_04940).
UMP <=> Uracil. UMP + H2O <=> Uracil + D-Ribose 5-phosphate (R12955, EC 3.2.2.10). Catalysed by pyrimidine/purine-5'-nucleotide nucleosidase: KUIN1_34660.
Riboflavin <=> FMN. FMN + H2O <=> Riboflavin + Orthophosphate (R00548, EC 3.1.3.102, 3.1.3.2). Catalysed by 4-phytase / acid phosphatase: KUIN1_45030; FMN hydrolase / 5-amino-6-(5-phospho-D-ribitylamino)uracil phosphatase: KUIN1_01750.
Thiamin diphosphate <=> Thiamin monophosphate. Thiamin diphosphate + H2O <=> Thiamin monophosphate + Orthophosphate (R00615, EC 3.6.1.-). Catalysed by ribosome biogenesis GTPase / thiamine phosphate phosphatase: rsgA.
Thiamin diphosphate <=> Thiamin triphosphate. Thiamin diphosphate + ADP <=> Thiamin triphosphate + AMP (R11319, EC 2.7.4.3). Catalysed by adenylate kinase: adk.
Inositol 1-phosphate <=> myo-Inositol. Inositol 1-phosphate + H2O <=> myo-Inositol + Orthophosphate (R01185, EC 3.1.3.25). Catalysed by myo-inositol-1(or 4)-monophosphatase: KUIN1_12900, KUIN1_45100.
myo-Inositol <=> 2,4,6/3,5-Pentahydroxycyclohexanone. myo-Inositol + NAD+ <=> 2,4,6/3,5-Pentahydroxycyclohexanone + NADH + H+ (R01183, EC 1.1.1.18). Catalysed by myo-inositol 2-dehydrogenase / D-chiro-inositol 1-dehydrogenase: iolG (KUIN1_32280).
2,4,6/3,5-Pentahydroxycyclohexanone <=> 3D-3,5/4-Trihydroxycyclohexane-1,2-dione. 2,4,6/3,5-Pentahydroxycyclohexanone <=> 3D-3,5/4-Trihydroxycyclohexane-1,2-dione + H2O (R02782, EC 4.2.1.44). Catalysed by inosose dehydratase: KUIN1_32330.
3D-3,5/4-Trihydroxycyclohexane-1,2-dione <=> 5-Deoxy-D-glucuronate. 3D-3,5/4-Trihydroxycyclohexane-1,2-dione + H2O <=> 5-Deoxy-D-glucuronate (R08603, EC 3.7.1.22). Catalysed by 3D-(3,5/4)-trihydroxycyclohexane-1,2-dione acylhydrolase (decyclizing): KUIN1_32290.
5-Deoxy-D-glucuronate <=> 2-Deoxy-5-keto-D-gluconic acid (R08503, EC 5.3.1.30). Catalysed by 5-deoxy-glucuronate isomerase: KUIN1_32320.
Menaquinone <=> Menaquinol. Menaquinone + H+ + NADH <=> Menaquinol + NAD+ (R02964, EC 1.6.5.2). Catalysed by NAD(P)H dehydrogenase (quinone): KUIN1_01150, KUIN1_36260, KUIN1_37630; NAD(P)H dehydrogenase (quinone): KUIN1_36670; NAD(P)H dehydrogenase (quinone): KUIN1_23060.
4-Hydroxybenzoate <=> 4-Hydroxybenzaldehyde. 4-Hydroxybenzaldehyde + NAD+ + H2O <=> 4-Hydroxybenzoate + NADH + H+ (R01293, EC 1.2.1.28). Catalysed by benzaldehyde dehydrogenase (NAD): KUIN1_27280.
4-Hydroxybenzoate <=> 3,4-Dihydroxybenzoate. 4-Hydroxybenzoate + Oxygen + NADPH + H+ <=> 3,4-Dihydroxybenzoate + NADP+ + H2O (R01298, EC 1.14.13.2). Catalysed by p-hydroxybenzoate 3-monooxygenase: KUIN1_34680.
2-Polyprenyl-6-methoxyphenol <=> 2-Polyprenyl-6-methoxy-1,4-benzoquinone. 2-Polyprenyl-6-methoxyphenol + Oxygen <=> 2-Polyprenyl-6-methoxy-1,4-benzoquinone + H2O (R08773, EC 1.14.13.-). Catalysed by 2-octaprenyl-6-methoxyphenol hydroxylase: KUIN1_03240.
2-Polyprenyl-6-methoxy-1,4-benzoquinone <=> 2-Polyprenyl-3-methyl-6-methoxy-1,4-benzoquinone. 2-Polyprenyl-6-methoxy-1,4-benzoquinone + S-Adenosyl-L-methionine <=> 2-Polyprenyl-3-methyl-6-methoxy-1,4-benzoquinone + S-Adenosyl-L-homocysteine (R08774). Catalysed by demethylmenaquinone methyltransferase / 2-methoxy-6-polyprenyl-1,4-benzoquinol methylase: ubiE.
2-Polyprenyl-3-methyl-6-methoxy-1,4-benzoquinone <=> 2-Polyprenyl-3-methyl-5-hydroxy-6-methoxy-1,4-benzoquinone. 2-Polyprenyl-3-methyl-6-methoxy-1,4-benzoquinone + Reduced acceptor + Oxygen <=> 2-Polyprenyl-3-methyl-5-hydroxy-6-methoxy-1,4-benzoquinone + Acceptor + H2O (R08775, EC 1.14.13.-). Catalysed by 3-demethoxyubiquinol 3-hydroxylase: coq7.
Links Ubiquinol and Ubiquinone. 2 Ubiquinol + Oxygen + 4 H+ <=> 2 Ubiquinone + 2 H2O + 4 H+ (R11325, EC 7.1.1.7). Catalysed by cytochrome bd ubiquinol oxidase subunit I: KUIN1_42820; cytochrome bd ubiquinol oxidase subunit II: KUIN1_42810.
Links Ubiquinol and Ubiquinone. 2 Ubiquinol + Oxygen + 8 H+ <=> 2 Ubiquinone + 2 H2O + 8 H+ (R11335, EC 7.1.1.3). Catalysed by cytochrome o ubiquinol oxidase subunit II: KUIN1_11880; cytochrome o ubiquinol oxidase subunit I: KUIN1_11890.

Name of this pathway: Metabolic pathways - Pseudomonas sp. KUIN-1
KEGG pathway psku01100
